One subsystem of AGORA 1.03 Butyrivibrio fibrisolvens 16/4, a genome-scale metabolic model of Butyrivibrio fibrisolvens 16/4: 3 reactions and 3 genes.

1. Dimethylallyltranstransferase, EC 2.5.1.1
   Dimethylallyl diphosphate + Isopentenyl diphosphate => Geranyl diphosphate + Diphosphate  (cytosol)
   Genes: 657324.3.peg.1460

2. Geranyltranstransferase, EC 2.5.1.10
   Geranyl diphosphate + Isopentenyl diphosphate => Farnesyl diphosphate + Diphosphate  (cytosol)
   Genes: 657324.3.peg.1460

3. Farnesyltranstransferase, EC 2.5.1.29
   Farnesyl diphosphate + Isopentenyl diphosphate => 2-trans,6-trans,10-trans-geranylgeranyl diphosphate(3-) + Diphosphate  (cytosol)
   Genes: 657324.3.peg.1089 and 657324.3.peg.1093

Genes: 657324.3.peg.1460, 657324.3.peg.1089, 657324.3.peg.1093

Subsystem: Cholesterol metabolism